GCA_002222615.2 (dienerlab/2026_strain_course): lactose degradation III
Organism: an organism or community that the file does not name
6 reactions and 11 genes.

reaction | equation | compartment | EC | gene rule | PMID
Lactose galactohydrolase | H2O + LACT => D-Glucose + Galactose | cytosol | 3.2.1.108 | CP022412_2_1030 or CP022412_2_1349 or CP022412_2_1466 or CP022412_2_1587 or CP022412_2_1818 or CP022412_2_197 or CP022412_2_293 or CP022412_2_3166 or CP022412_2_3213 or CP022412_2_639 or CP022412_2_828 | -
Lactose galactohydrolase | H2O + beta-Lactose => beta-D-Glucose + beta D-Galactose | cytosol | 3.2.1.108 | CP022412_2_1030 or CP022412_2_1349 or CP022412_2_1466 or CP022412_2_1587 or CP022412_2_293 or CP022412_2_3213 or CP022412_2_828 | -
Lactose galactohydrolase | H2O + LACT => Galactose + ALPHA-D-GLUCOSE | cytosol | 3.2.1.108 | CP022412_2_1030 or CP022412_2_1349 or CP022412_2_1466 or CP022412_2_1587 or CP022412_2_1818 or CP022412_2_197 or CP022412_2_293 or CP022412_2_3166 or CP022412_2_3213 or CP022412_2_639 or CP022412_2_828 | -
Lactose galactohydrolase | H2O + LACT => beta D-Galactose + ALPHA-D-GLUCOSE | cytosol | 3.2.1.108 | CP022412_2_1030 or CP022412_2_1349 or CP022412_2_1466 or CP022412_2_1587 or CP022412_2_293 or CP022412_2_3213 or CP022412_2_828 | -
Lactase | H2O + LACT => beta-D-Glucose + beta D-Galactose | cytosol | 3.2.1.108 | CP022412_2_1030 or CP022412_2_1349 or CP022412_2_1466 or CP022412_2_1587 or CP022412_2_293 or CP022412_2_3213 or CP022412_2_828 | -
Lactose galactohydrolase | H2O + beta-Lactose => D-Glucose + Galactose | cytosol | 3.2.1.108 | CP022412_2_1030 or CP022412_2_1349 or CP022412_2_1466 or CP022412_2_1587 or CP022412_2_293 or CP022412_2_3213 or CP022412_2_828 | -